# Folate biosynthesis - Capnocytophaga sp. oral taxon 323
KEGG pathway col00790
Organism: Capnocytophaga sp. oral taxon 323 (Prokaryotes > Bacteria > Bacteroidota > Capnocytophaga)
The steps and any description are KEGG's general ones. This genome's genes are matched to them by orthology.
Class: Metabolism > Metabolism of cofactors and vitamins

Tetrahydrofolate biosynthesis, GTP => THF (module M00126, partly present):
1. GTP => Formamidopyrimidine nucleoside triphosphate. GTP + H2O <=> Formamidopyrimidine nucleoside triphosphate (R00428, EC 3.5.4.16). Catalysed by GTP cyclohydrolase IA: AM608_03855.
2. Formamidopyrimidine nucleoside triphosphate => 2,5-Diaminopyrimidine nucleoside triphosphate. Formamidopyrimidine nucleoside triphosphate + H2O <=> 2,5-Diaminopyrimidine nucleoside triphosphate + Formate (R05046, EC 3.5.4.16). Catalysed by GTP cyclohydrolase IA: AM608_03855.
3. 2,5-Diaminopyrimidine nucleoside triphosphate <=> 2,5-Diamino-6-(5'-triphosphoryl-3',4'-trihydroxy-2'-oxopentyl)-amino-4-oxopyrimidine (R05048, EC 3.5.4.16). Catalysed by GTP cyclohydrolase IA: AM608_03855.
4. 2,5-Diamino-6-(5'-triphosphoryl-3',4'-trihydroxy-2'-oxopentyl)-amino-4-oxopyrimidine => 7,8-Dihydroneopterin 3'-triphosphate. 7,8-Dihydroneopterin 3'-triphosphate + H2O <=> 2,5-Diamino-6-(5'-triphosphoryl-3',4'-trihydroxy-2'-oxopentyl)-amino-4-oxopyrimidine (R04639, EC 3.5.4.16). Catalysed by GTP cyclohydrolase IA: AM608_03855.
5. 7,8-Dihydroneopterin 3'-triphosphate => Dihydroneopterin phosphate. Reaction R04638. No gene is listed for this step.
6. Dihydroneopterin phosphate => 7,8-Dihydroneopterin. Reaction R04621. No gene is listed for this step.
  Alternative to steps 5-6: 7,8-Dihydroneopterin 3'-triphosphate => 7,8-Dihydroneopterin. 7,8-Dihydroneopterin 3'-triphosphate + 3 H2O <=> 7,8-Dihydroneopterin + 3 Orthophosphate (R04620, EC 3.1.3.1). Catalysed by alkaline phosphatase: AM608_05530.
7. 7,8-Dihydroneopterin => 6-(Hydroxymethyl)-7,8-dihydropterin. 7,8-Dihydroneopterin <=> Glycolaldehyde + 6-(Hydroxymethyl)-7,8-dihydropterin (R03504, EC 4.1.2.25). Catalysed by 7,8-dihydroneopterin aldolase/epimerase/oxygenase: AM608_08825.
8. 6-(Hydroxymethyl)-7,8-dihydropterin => 6-Hydroxymethyl-7,8-dihydropterin diphosphate. Reaction R03503. No gene is listed for this step.
9. From the product of step 7: 6-(Hydroxymethyl)-7,8-dihydropterin => Dihydropteroate. 6-(Hydroxymethyl)-7,8-dihydropterin + 4-Aminobenzoate <=> Dihydropteroate + H2O (R03066, EC 2.5.1.15). Catalysed by dihydropteroate synthase: AM608_03070.
10. From the product of step 8: 6-Hydroxymethyl-7,8-dihydropterin diphosphate => Dihydropteroate. 6-Hydroxymethyl-7,8-dihydropterin diphosphate + 4-Aminobenzoate <=> Diphosphate + Dihydropteroate (R03067, EC 2.5.1.15). Catalysed by dihydropteroate synthase: AM608_03070.
11. Dihydropteroate => Dihydrofolate. ATP + Dihydropteroate + L-Glutamate <=> ADP + Orthophosphate + Dihydrofolate (R02237, EC 6.3.2.12, 6.3.2.17). Catalysed by dihydrofolate synthase / folylpolyglutamate synthase: AM608_02420.
12. Dihydrofolate <=> Tetrahydrofolate. Tetrahydrofolate + NAD+ <=> Dihydrofolate + NADH + H+ (R00936, EC 1.5.1.3). Catalysed by dihydrofolate reductase: AM608_06255. Alternatively: Tetrahydrofolate + NADP+ <=> Dihydrofolate + NADPH + H+ (R00939, EC 1.5.1.3). Catalysed by dihydrofolate reductase: AM608_06255.

PreQ1 biosynthesis, GTP => 7-Aminomethyl-7-deazaguanine (module M00988, partly present):
1. GTP => Formamidopyrimidine nucleoside triphosphate. Reaction R00428 (AM608_03855), as in step 1 of module M00126.
2. Formamidopyrimidine nucleoside triphosphate => 2,5-Diaminopyrimidine nucleoside triphosphate. Reaction R05046 (AM608_03855), as in step 2 of module M00126.
3. 2,5-Diaminopyrimidine nucleoside triphosphate => 2,5-Diamino-6-(5'-triphosphoryl-3',4'-trihydroxy-2'-oxopentyl)-amino-4-oxopyrimidine. Reaction R05048 (AM608_03855), as in step 3 of module M00126.
4. 2,5-Diamino-6-(5'-triphosphoryl-3',4'-trihydroxy-2'-oxopentyl)-amino-4-oxopyrimidine => 7,8-Dihydroneopterin 3'-triphosphate. Reaction R04639 (AM608_03855), as in step 4 of module M00126.
5. 7,8-Dihydroneopterin 3'-triphosphate => 6-Carboxy-5,6,7,8-tetrahydropterin. 7,8-Dihydroneopterin 3'-triphosphate + H2O <=> 6-Carboxy-5,6,7,8-tetrahydropterin + Acetaldehyde + Triphosphate (R09959, EC 4.1.2.50). Catalysed by 6-pyruvoyltetrahydropterin/6-carboxytetrahydropterin synthase: AM608_06540.
6. 6-Carboxy-5,6,7,8-tetrahydropterin => 7-Carboxy-7-carbaguanine. 6-Carboxy-5,6,7,8-tetrahydropterin <=> 7-Carboxy-7-carbaguanine + Ammonia (R10002, EC 4.3.99.3). Catalysed by 7-carboxy-7-deazaguanine synthase: AM608_07050.
7. 7-Carboxy-7-carbaguanine => 7-Cyano-7-carbaguanine. Reaction R09978. No gene is listed for this step.
8. 7-Cyano-7-carbaguanine => 7-Aminomethyl-7-carbaguanine. Reaction R07605. No gene is listed for this step.

Further reactions:
  GTP => 2,5-Diamino-6-(5-phospho-D-ribosylamino)pyrimidin-4(3H)-one. GTP + 4 H2O <=> Formate + 2,5-Diamino-6-(5-phospho-D-ribosylamino)pyrimidin-4(3H)-one + 2 Orthophosphate (R00425, EC 3.5.4.25). Catalysed by 3,4-dihydroxy 2-butanone 4-phosphate synthase / GTP cyclohydrolase II: AM608_01725.
  7,8-Dihydroneopterin 3'-triphosphate => 6-Pyruvoyltetrahydropterin. 7,8-Dihydroneopterin 3'-triphosphate <=> 6-Pyruvoyltetrahydropterin + Triphosphate (R04286, EC 4.2.3.12). Catalysed by 6-pyruvoyltetrahydropterin/6-carboxytetrahydropterin synthase: AM608_06540.
  7,8-Dihydroneopterin => 7,8-Dihydroxanthopterin. 7,8-Dihydroneopterin + Oxygen <=> 7,8-Dihydroxanthopterin + Formate + Glycolaldehyde (R11037, EC 1.13.11.81). Catalysed by 7,8-dihydroneopterin aldolase/epimerase/oxygenase: AM608_08825.
  7,8-Dihydroneopterin <=> 7,8-Dihydromonapterin (R11073, EC 5.1.99.8). Catalysed by 7,8-dihydroneopterin aldolase/epimerase/oxygenase: AM608_08825.
  Dihydrofolate <=> Folate. Dihydrofolate + NAD+ <=> Folate + NADH + H+ (R02235, EC 1.5.1.3). Catalysed by dihydrofolate reductase: AM608_06255.
  Folate => Tetrahydrofolate. Tetrahydrofolate + 2 NAD+ <=> Folate + 2 NADH + 2 H+ (R00937, EC 1.5.1.3). Catalysed by dihydrofolate reductase: AM608_06255.
  Tetrahydrofolate <=> THF-L-glutamate. ATP + Tetrahydrofolate + L-Glutamate <=> ADP + Orthophosphate + THF-L-glutamate (R00942, EC 6.3.2.17). Catalysed by dihydrofolate synthase / folylpolyglutamate synthase: AM608_02420.
  Folate => Tetrahydrofolate. Tetrahydrofolate + 2 NADP+ <=> Folate + 2 NADPH + 2 H+ (R00940, EC 1.5.1.3). Catalysed by dihydrofolate reductase: AM608_06255.
  Dihydrofolate <=> Folate. Dihydrofolate + NADP+ <=> Folate + NADPH + H+ (R02236, EC 1.5.1.3). Catalysed by dihydrofolate reductase: AM608_06255.
  7,8-Dihydrobiopterin => Tetrahydrobiopterin. Tetrahydrobiopterin + NADP+ <=> 7,8-Dihydrobiopterin + NADPH + H+ (R11765, EC 1.5.1.3). Catalysed by dihydrofolate reductase: AM608_06255.
  THF-polyglutamate <=> THF-polyglutamate. ATP + THF-polyglutamate(n) + L-Glutamate <=> ADP + Orthophosphate + THF-polyglutamate(n+1) (R04241, EC 6.3.2.17). Catalysed by dihydrofolate synthase / folylpolyglutamate synthase: AM608_02420.

Compounds on the reference map, across all species:
GTP; Tetrahydrofolate; 5-Phospho-alpha-D-ribose 1-diphosphate; 4-Hydroxybenzoate; Chorismate; Glycolaldehyde; Dihydrobiopterin; Tetrahydrobiopterin; Dihydrofolate; Folate; 4-Aminobenzoate; Sepiapterin; Dihydropteroate; 5,6,7,8-Tetrahydromethanopterin; 6-(Hydroxymethyl)-7,8-dihydropterin; 2,5-Diamino-6-(5-phospho-D-ribosylamino)pyrimidin-4(3H)-one; Pyrimidodiazepine; 7,8-Dihydrobiopterin; THF-polyglutamate; 6-Pyruvoyltetrahydropterin; 6-Lactoyl-5,6,7,8-tetrahydropterin; 6-Hydroxymethyl-7,8-dihydropterin diphosphate; 7,8-Dihydroneopterin; 7,8-Dihydroneopterin 3'-triphosphate; Formamidopyrimidine nucleoside triphosphate; 2,5-Diaminopyrimidine nucleoside triphosphate; Molybdopterin; Dihydroneopterin phosphate; Neopterin; 7,8-Dihydromethanopterin; 2,5-Diamino-6-(5'-triphosphoryl-3',4'-trihydroxy-2'-oxopentyl)-amino-4-oxopyrimidine; Biopterin; THF-L-glutamate; 4-Amino-4-deoxychorismate; 4a-Hydroxytetrahydrobiopterin; 7-Cyano-7-carbaguanine; 7-Aminomethyl-7-carbaguanine; Molybdoenzyme molybdenum cofactor; Precursor Z; Tetrahydrosarcinapterin; Adenylated molybdopterin; Guanylyl molybdenum cofactor; 6-Carboxy-5,6,7,8-tetrahydropterin; 7-Carboxy-7-carbaguanine; L-threo-Tetrahydrobiopterin; 4-(beta-D-Ribofuranosyl)aniline 5'-phosphate; N-[(7,8-Dihydropterin-6-yl)methyl]-4-(beta-D-ribofuranosyl)aniline 5'-phosphate; 7,8-Dihydroneopterin 2'-phosphate; 7,8-Dihydroneopterin 2',3'-cyclic phosphate; 5,6,7,8-Tetrahydromonapterin; 7,8-Dihydromonapterin; 7,8-Dihydroxanthopterin; 7,8-Dihydromonapterin 3'-triphosphate; 4-(beta-D-Ribofuranosyl)phenol 5'-phosphate; (8S)-3',8-Cyclo-7,8-dihydroguanosine 5'-triphosphate; Cytidylyl molybdenum cofactor; Thio-molybdenum cofactor; 6-(1'-Hydroxy-2'-oxopropyl)-tetrahydropterin

Related pathways:
  Purine metabolism; Benzoate degradation; Phenylalanine, tyrosine and tryptophan biosynthesis; One carbon pool by folate; Methane metabolism
